One subsystem of AGORA2 Helicobacter pylori Hp M6, a genome-scale metabolic model of Helicobacter pylori Hp M6, version 2.01: 14 reactions and 9 genes.
Reactions are grouped by the subsystem they have in other AGORA2 strains.

1. 1-deoxy-D-xylulose 5-phosphate synthase, EC 4.1.3.37
   Glyceraldehyde 3-phosphate + H+ + Pyruvate -> CO2 + 1-deoxy-D-xylulose 5-phosphate  (cytoplasm)
   Genes: 992122.3.652.peg

2. 1-deoxy-D-xylulose reductoisomerase, reversible, EC 1.1.1.267
   1-deoxy-D-xylulose 5-phosphate + H+ + NADPH <-> 2-C-methyl-D-erythritol 4-phosphate + NADP+  (cytoplasm)
   Genes: AYS15_RS02530 or WP_000260742.1

3. 2-C-methyl-D-erythritol 4-phosphate cytidylyltransferase, EC 2.7.7.60
   2-C-methyl-D-erythritol 4-phosphate + CTP + H+ -> 4-(cytidine 5-diphospho)-2-C-methyl-D-erythritol + Diphosphate  (cytoplasm)
   Genes: AYS15_RS03565

4. 4-(cytidine 5-diphospho)-2-C-methyl-D-erythritol kinase, EC 2.7.1.148
   4-(cytidine 5-diphospho)-2-C-methyl-D-erythritol + ATP -> 2-phospho-4-(cytidine 5-diphospho)-2-C-methyl-D-erythritol + ADP + H+  (cytoplasm)
   Genes: AYS15_RS00615

5. 2-C-methyl-D-erythritol 2,4-cyclodiphosphate synthase, EC 4.6.1.12
   2-phospho-4-(cytidine 5-diphospho)-2-C-methyl-D-erythritol -> 2-C-methyl-D-erythritol 2,4-cyclodiphosphate + CMP  (cytoplasm)
   Genes: AYS15_RS03565

6. 2C-methyl-D-erythritol 2,4 cyclodiphosphate dehydratase, EC 1.17.7.1
   2-C-methyl-D-erythritol 2,4-cyclodiphosphate + NADH -> 1-hydroxy-2-methyl-2-(E)-butenyl 4-diphosphate + H2O + NAD+  (cytoplasm)
   Genes: AYS15_RS04450

7. 1-hydroxy-2-methyl-2-(E)-butenyl 4-diphosphate reductase (dmpp), EC 1.17.1.2
   1-hydroxy-2-methyl-2-(E)-butenyl 4-diphosphate + H+ + NADH -> Dimethylallyl diphosphate + H2O + NAD+  (cytoplasm)
   Genes: AYS15_RS00290 or WP_000403563.1

8. 4-hydroxy-3-methylbut-2-enyl diphosphate reductase (NADP), reversible, EC 1.17.1.2
   1-hydroxy-2-methyl-2-(E)-butenyl 4-diphosphate + H+ + NADPH <-> Dimethylallyl diphosphate + H2O + NADP+  (cytoplasm)
   Genes: WP_000403563.1 or AYS15_RS00290

9. dimethylallyl-diphosphate:leachianone-G 2-dimethylallyltransferase
   Dimethylallyl diphosphate + Leachianone G <-> Diphosphate + Sophoraflavanone G  (cytoplasm)
   Genes: AYS15_RS06525

10. 1-hydroxy-2-methyl-2-(E)-butenyl 4-diphosphate reductase (ipdp), EC 1.17.1.2
   1-hydroxy-2-methyl-2-(E)-butenyl 4-diphosphate + H+ + NADH -> H2O + Isopentenyl diphosphate + NAD+  (cytoplasm)
   Genes: WP_000403563.1 or AYS15_RS00290

11. all-trans-Heptaprenyltransferase, EC 2.5.1.90
   all-trans-Heptaprenyl diphosphate + Isopentenyl diphosphate -> all-trans-Octaprenyl diphosphate + Diphosphate  (cytoplasm)

12. trans-hexaprenyltranstransferase, EC 2.5.1.30
   all-trans-Hexaprenyl diphosphate + Isopentenyl diphosphate -> all-trans-Heptaprenyl diphosphate + Diphosphate  (cytoplasm)

13. Hexaprenyl-pyrophosphate-synthase, EC 2.5.1.83
   Farnesyl diphosphate + 3 Isopentenyl diphosphate -> all-trans-Hexaprenyl diphosphate + 3 Diphosphate  (cytoplasm)

14. isopentenyl-diphosphateNAD(P)+ oxidoreductase, EC 1.17.1.2
   1-hydroxy-2-methyl-2-(E)-butenyl 4-diphosphate + H+ + NADPH -> H2O + Isopentenyl diphosphate + NADP+  (cytoplasm)
   Genes: AYS15_RS00290 or WP_000403563.1

Genes: AYS15_RS00615, AYS15_RS00290, WP_000403563.1, AYS15_RS02530, WP_000260742.1, 992122.3.652.peg, AYS15_RS06525, AYS15_RS04450, AYS15_RS03565

Subsystem: Terpenoid backbone biosynthesis